Pathway: Riboflavin metabolism - Bifidobacterium animalis subsp. lactis CNCM I-2494
KEGG pathway bnm00740
Organism: Bifidobacterium animalis subsp. lactis CNCM I-2494 (Prokaryotes > Bacteria > Actinomycetota > Bifidobacterium)
Genes are placed on KEGG's reference pathway by orthology. The organism may not use every step.
Only part of this genome's gene assignments is listed here.
Class: Metabolism > Metabolism of cofactors and vitamins

[Reactions]
Riboflavin => FMN. ATP + Riboflavin <=> ADP + FMN (R00549, EC 2.7.1.26). Catalysed by riboflavin kinase / FMN adenylyltransferase: BALAC2494_00716.
FMN => FAD. ATP + FMN <=> Diphosphate + FAD (R00161, EC 2.7.7.2). Catalysed by riboflavin kinase / FMN adenylyltransferase: BALAC2494_00716.
FMN => Reduced FMN. Reduced FMN + NADP+ <=> FMN + NADPH + H+ (R05706, EC 1.5.1.38). Catalysed by FMN reductase (NADPH): BALAC2494_01163.
Dimethylallyl diphosphate => Dimethylallyl phosphate. Dimethylallyl diphosphate + H2O <=> Dimethylallyl phosphate + Orthophosphate (R12896, EC 3.6.1.-). Catalysed by ADP-ribose diphosphatase: BALAC2494_00428.
